Fatty acid metabolism - Listeria monocytogenes serotype 4b LL195
KEGG pathway lmog01212
Organism: Listeria monocytogenes serotype 4b LL195 (Prokaryotes > Bacteria > Bacilli > Listeria)
Projected from a reference pathway through KEGG orthologs, so not all of it need apply to this organism.
Class: Pathway map

[Fatty acid biosynthesis, initiation (module M00082, complete in this genome)]
(1) Acetyl-CoA => Malonyl-CoA. ATP + Acetyl-CoA + HCO3- <=> ADP + Orthophosphate + Malonyl-CoA (R00742, EC 6.4.1.2). Catalysed by acetyl-CoA carboxylase, biotin carboxylase subunit: accC1 (BN389_13810); acetyl-CoA carboxylase carboxyl transferase subunit alpha: accA (BN389_15970); acetyl-CoA carboxylase carboxyl transferase subunit beta: accD (BN389_15980); acetyl-CoA carboxylase biotin carboxyl carrier protein: accB (BN389_13800).
(2) Malonyl-CoA => Malonyl-[acyl-carrier protein]. Malonyl-CoA + Acyl-carrier protein <=> CoA + Malonyl-[acyl-carrier protein] (R01626, EC 2.3.1.39). Catalysed by [acyl-carrier-protein] S-malonyltransferase: fabD (BN389_18340).
(3) From the substrate of step 1: Acetyl-CoA => Acetyl-[acyl-carrier protein]. Reaction R01624. No gene is listed for this step.
(4) Acetyl-[acyl-carrier protein] + Malonyl-[acyl-carrier protein] => Acetoacetyl-[acp]. Acetyl-[acyl-carrier protein] + Malonyl-[acyl-carrier protein] <=> Acetoacetyl-[acp] + CO2 + Acyl-carrier protein (R04355, EC 2.3.1.179). Catalysed by 3-oxoacyl-[acyl-carrier-protein] synthase II: fabF (BN389_22340).
* Alternative to steps 3-4: Acetyl-CoA + Malonyl-[acyl-carrier protein] => Acetoacetyl-[acp]. Acetyl-CoA + Malonyl-[acyl-carrier protein] <=> Acetoacetyl-[acp] + CoA + CO2 (R10707, EC 2.3.1.180). Catalysed by 3-oxoacyl-[acyl-carrier-protein] synthase III: fabH (BN389_22350).

[Further reactions]
* Acetoacetyl-[acp] => (3R)-3-Hydroxybutanoyl-[acyl-carrier protein]. (3R)-3-Hydroxybutanoyl-[acyl-carrier protein] + NADP+ <=> Acetoacetyl-[acp] + NADPH + H+ (R04533, EC 1.1.1.100). Catalysed by 3-oxoacyl-[acyl-carrier protein] reductase: ymfI (BN389_14190), fabG (BN389_18330), BN389_27960.
* But-2-enoyl-[acyl-carrier protein] => Butyryl-[acp]. Butyryl-[acp] + NAD+ <=> But-2-enoyl-[acyl-carrier protein] + NADH + H+ (R04429, EC 1.3.1.9). Catalysed by enoyl-[acyl-carrier protein] reductase I: fabI (BN389_10000); enoyl-[acyl-carrier protein] reductase II: BN389_08410.
* But-2-enoyl-[acyl-carrier protein] => Butyryl-[acp]. Butyryl-[acp] + NADP+ <=> But-2-enoyl-[acyl-carrier protein] + NADPH + H+ (R04430, EC 1.3.1.10, 1.3.1.104). Catalysed by enoyl-[acyl-carrier protein] reductase I: fabI; enoyl-[acyl-carrier protein] reductase III: fabL (BN389_17160).
* Butyryl-[acp] + Malonyl-[acyl-carrier protein] => 3-Oxohexanoyl-[acp]. Butyryl-[acp] + Malonyl-[acyl-carrier protein] <=> 3-Oxohexanoyl-[acp] + CO2 + Acyl-carrier protein (R04952, EC 2.3.1.179). Catalysed by 3-oxoacyl-[acyl-carrier-protein] synthase II: fabF.
* 3-Oxohexanoyl-[acp] => (3R)-3-Hydroxyhexanoyl-[acyl-carrier protein]. (3R)-3-Hydroxyhexanoyl-[acyl-carrier protein] + NADP+ <=> 3-Oxohexanoyl-[acp] + NADPH + H+ (R04953, EC 1.1.1.100). Catalysed by 3-oxoacyl-[acyl-carrier protein] reductase: ymfI, fabG, BN389_27960.
* trans-Hex-2-enoyl-[acp] => Hexanoyl-[acp]. Hexanoyl-[acp] + NAD+ <=> trans-Hex-2-enoyl-[acp] + NADH + H+ (R04955, EC 1.3.1.9). Catalysed by enoyl-[acyl-carrier protein] reductase I: fabI; enoyl-[acyl-carrier protein] reductase II: BN389_08410.
* trans-Hex-2-enoyl-[acp] => Hexanoyl-[acp]. Hexanoyl-[acp] + NADP+ <=> trans-Hex-2-enoyl-[acp] + NADPH + H+ (R04956, EC 1.3.1.10, 1.3.1.104). Catalysed by enoyl-[acyl-carrier protein] reductase I: fabI; enoyl-[acyl-carrier protein] reductase III: fabL.
* Hexanoyl-[acp] + Malonyl-[acyl-carrier protein] => 3-Oxooctanoyl-[acp]. Hexanoyl-[acp] + Malonyl-[acyl-carrier protein] <=> 3-Oxooctanoyl-[acp] + CO2 + Acyl-carrier protein (R04957, EC 2.3.1.179). Catalysed by 3-oxoacyl-[acyl-carrier-protein] synthase II: fabF.
* 3-Oxooctanoyl-[acp] => (3R)-3-Hydroxyoctanoyl-[acyl-carrier protein]. (3R)-3-Hydroxyoctanoyl-[acyl-carrier protein] + NADP+ <=> 3-Oxooctanoyl-[acp] + NADPH + H+ (R04536, EC 1.1.1.100). Catalysed by 3-oxoacyl-[acyl-carrier protein] reductase: ymfI, fabG, BN389_27960.
* trans-Oct-2-enoyl-[acp] => Octanoyl-[acp]. Octanoyl-[acp] + NAD+ <=> trans-Oct-2-enoyl-[acp] + NADH + H+ (R04958, EC 1.3.1.9). Catalysed by enoyl-[acyl-carrier protein] reductase I: fabI; enoyl-[acyl-carrier protein] reductase II: BN389_08410.
* trans-Oct-2-enoyl-[acp] => Octanoyl-[acp]. Octanoyl-[acp] + NADP+ <=> trans-Oct-2-enoyl-[acp] + NADPH + H+ (R04959, EC 1.3.1.10, 1.3.1.104). Catalysed by enoyl-[acyl-carrier protein] reductase I: fabI; enoyl-[acyl-carrier protein] reductase III: fabL.
* Octanoyl-[acp] + Malonyl-[acyl-carrier protein] => 3-Oxodecanoyl-[acp]. Octanoyl-[acp] + Malonyl-[acyl-carrier protein] <=> 3-Oxodecanoyl-[acp] + CO2 + Acyl-carrier protein (R04960, EC 2.3.1.179). Catalysed by 3-oxoacyl-[acyl-carrier-protein] synthase II: fabF.
* 3-Oxodecanoyl-[acp] => (3R)-3-Hydroxydecanoyl-[acyl-carrier protein]. (3R)-3-Hydroxydecanoyl-[acyl-carrier protein] + NADP+ <=> 3-Oxodecanoyl-[acp] + NADPH (R04534, EC 1.1.1.100). Catalysed by 3-oxoacyl-[acyl-carrier protein] reductase: ymfI, fabG, BN389_27960.
* trans-Dec-2-enoyl-[acp] => Decanoyl-[acp]. Decanoyl-[acp] + NAD+ <=> trans-Dec-2-enoyl-[acp] + NADH + H+ (R04961, EC 1.3.1.9). Catalysed by enoyl-[acyl-carrier protein] reductase I: fabI; enoyl-[acyl-carrier protein] reductase II: BN389_08410.
* trans-Dec-2-enoyl-[acp] => Decanoyl-[acp]. Decanoyl-[acp] + NADP+ <=> trans-Dec-2-enoyl-[acp] + NADPH + H+ (R04962, EC 1.3.1.10, 1.3.1.104). Catalysed by enoyl-[acyl-carrier protein] reductase I: fabI; enoyl-[acyl-carrier protein] reductase III: fabL.
* Decanoyl-[acp] + Malonyl-[acyl-carrier protein] => 3-Oxododecanoyl-[acp]. Decanoyl-[acp] + Malonyl-[acyl-carrier protein] <=> 3-Oxododecanoyl-[acp] + CO2 + Acyl-carrier protein (R04963, EC 2.3.1.179). Catalysed by 3-oxoacyl-[acyl-carrier-protein] synthase II: fabF.
* 3-Oxododecanoyl-[acp] => (3R)-3-Hydroxydodecanoyl-[acyl-carrier protein]. (3R)-3-Hydroxydodecanoyl-[acyl-carrier protein] + NADP+ <=> 3-Oxododecanoyl-[acp] + NADPH + H+ (R04964, EC 1.1.1.100). Catalysed by 3-oxoacyl-[acyl-carrier protein] reductase: ymfI, fabG, BN389_27960.
* trans-Dodec-2-enoyl-[acp] => Dodecanoyl-[acyl-carrier protein]. Dodecanoyl-[acyl-carrier protein] + NAD+ <=> trans-Dodec-2-enoyl-[acp] + NADH + H+ (R04724, EC 1.3.1.9). Catalysed by enoyl-[acyl-carrier protein] reductase I: fabI; enoyl-[acyl-carrier protein] reductase II: BN389_08410.
* trans-Dodec-2-enoyl-[acp] => Dodecanoyl-[acyl-carrier protein]. Dodecanoyl-[acyl-carrier protein] + NADP+ <=> trans-Dodec-2-enoyl-[acp] + NADPH + H+ (R04725, EC 1.3.1.10, 1.3.1.104). Catalysed by enoyl-[acyl-carrier protein] reductase I: fabI; enoyl-[acyl-carrier protein] reductase III: fabL.
* Dodecanoyl-[acyl-carrier protein] + Malonyl-[acyl-carrier protein] => 3-Oxotetradecanoyl-[acp]. Dodecanoyl-[acyl-carrier protein] + Malonyl-[acyl-carrier protein] <=> 3-Oxotetradecanoyl-[acp] + CO2 + Acyl-carrier protein (R04726, EC 2.3.1.179). Catalysed by 3-oxoacyl-[acyl-carrier-protein] synthase II: fabF.
* 3-Oxotetradecanoyl-[acp] => (3R)-3-Hydroxytetradecanoyl-[acyl-carrier protein]. (3R)-3-Hydroxytetradecanoyl-[acyl-carrier protein] + NADP+ <=> 3-Oxotetradecanoyl-[acp] + NADPH + H+ (R04566, EC 1.1.1.100). Catalysed by 3-oxoacyl-[acyl-carrier protein] reductase: ymfI, fabG, BN389_27960.
* trans-Tetradec-2-enoyl-[acp] => Tetradecanoyl-[acp]. Tetradecanoyl-[acp] + NAD+ <=> trans-Tetradec-2-enoyl-[acp] + NADH + H+ (R04966, EC 1.3.1.9). Catalysed by enoyl-[acyl-carrier protein] reductase I: fabI; enoyl-[acyl-carrier protein] reductase II: BN389_08410.
* trans-Tetradec-2-enoyl-[acp] => Tetradecanoyl-[acp]. Tetradecanoyl-[acp] + NADP+ <=> trans-Tetradec-2-enoyl-[acp] + NADPH + H+ (R04967, EC 1.3.1.10, 1.3.1.104). Catalysed by enoyl-[acyl-carrier protein] reductase I: fabI; enoyl-[acyl-carrier protein] reductase III: fabL.
* Tetradecanoyl-[acp] + Malonyl-[acyl-carrier protein] => 3-Oxohexadecanoyl-[acp]. Tetradecanoyl-[acp] + Malonyl-[acyl-carrier protein] <=> 3-Oxohexadecanoyl-[acp] + CO2 + Acyl-carrier protein (R04968, EC 2.3.1.179). Catalysed by 3-oxoacyl-[acyl-carrier-protein] synthase II: fabF.
* 3-Oxohexadecanoyl-[acp] => (3R)-3-Hydroxypalmitoyl-[acyl-carrier protein]. (3R)-3-Hydroxypalmitoyl-[acyl-carrier protein] + NADP+ <=> 3-Oxohexadecanoyl-[acp] + NADPH + H+ (R04543, EC 1.1.1.100). Catalysed by 3-oxoacyl-[acyl-carrier protein] reductase: ymfI, fabG, BN389_27960.
* trans-Hexadec-2-enoyl-[acp] => Hexadecanoyl-[acp]. Hexadecanoyl-[acp] + NAD+ <=> trans-Hexadec-2-enoyl-[acp] + NADH + H+ (R04969, EC 1.3.1.9). Catalysed by enoyl-[acyl-carrier protein] reductase I: fabI; enoyl-[acyl-carrier protein] reductase II: BN389_08410.
* trans-Hexadec-2-enoyl-[acp] => Hexadecanoyl-[acp]. Hexadecanoyl-[acp] + NADP+ <=> trans-Hexadec-2-enoyl-[acp] + NADPH + H+ (R04970, EC 1.3.1.10, 1.3.1.104). Catalysed by enoyl-[acyl-carrier protein] reductase I: fabI; enoyl-[acyl-carrier protein] reductase III: fabL.
* 3-Oxohexanoyl-CoA <=> Butanoyl-CoA + Acetyl-CoA. Acetyl-CoA + Butanoyl-CoA <=> CoA + 3-Oxohexanoyl-CoA (R01177, EC 2.3.1.9). Catalysed by acetyl-CoA C-acetyltransferase: thlA (BN389_14400).
* Acetoacetyl-CoA <=> Acetyl-CoA. 2 Acetyl-CoA <=> CoA + Acetoacetyl-CoA (R00238, EC 2.3.1.9). Catalysed by acetyl-CoA C-acetyltransferase: thlA.
* Hexadecanoyl-[acp] => 3-Oxostearoyl-[acp]. Hexadecanoyl-[acp] + Malonyl-[acyl-carrier protein] <=> 3-Oxostearoyl-[acp] + Acyl-carrier protein + CO2 (R07762, EC 2.3.1.179). Catalysed by 3-oxoacyl-[acyl-carrier-protein] synthase II: fabF.
* 3-Oxostearoyl-[acp] => (3R)-3-Hydroxyoctadecanoyl-[acyl-carrier protein]. 3-Oxostearoyl-[acp] + NADPH + H+ <=> (3R)-3-Hydroxyoctadecanoyl-[acyl-carrier protein] + NADP+ (R07763, EC 1.1.1.100). Catalysed by 3-oxoacyl-[acyl-carrier protein] reductase: ymfI, fabG, BN389_27960.
* (2E)-Octadecenoyl-[acp] => Octadecanoyl-[acyl-carrier protein]. (2E)-Octadecenoyl-[acp] + NADH + H+ <=> Octadecanoyl-[acyl-carrier protein] + NAD+ (R07765, EC 1.3.1.9). Catalysed by enoyl-[acyl-carrier protein] reductase I: fabI; enoyl-[acyl-carrier protein] reductase II: BN389_08410.

[Modules complete in this genome]
* Fatty acid biosynthesis, initiation (M00082)

[Related pathways]
* Citrate cycle (TCA cycle)
